Pathway: ABC transporters - Brachyspira pilosicoli B2904
KEGG pathway bpj02010
Organism: Brachyspira pilosicoli B2904 (Prokaryotes > Bacteria > Spirochaetota > Brachyspira)
Genes are placed on KEGG's reference pathway by orthology. The organism may not use every step.
Class: Environmental Information Processing > Membrane transport

Interactions and regulation (reference wiring, genes placed by orthology):
Key: -> activation, -| inhibition, => induced expression, =| repressed expression, --- binding, -+- dissociation, ..> indirect effect, -/- lost interaction, ... state change.
Orthophosphate is linked to the complex of pstB + B2904_orf1583 [pstC] + ptsS (relation type not given)
Alkanesulfonate is linked to the complex of B2904_orf322 [ssuB] + tauC + B2904_orf324 [ssuA] (relation type not given)
Spermidine/Putrescine is linked to the complex of potA + potB + potC + B2904_orf2255 [potD] (relation type not given)
Molybdate is linked to the complex of B2904_orf1453 [modC] + B2904_orf1455 [modB] + modA (relation type not given)
Lipoprotein is linked to the complex of B2904_orf1535 [lolD] + B2904_orf1536 [lolC_E_F] (relation type not given)
L-Arginine/L-Lysine/L-Histidine is linked to the complex of B2904_orf82 [artP]/B2904_orf83 [artP] + B2904_orf84 [artQ] + B2904_orf85 [artR] (relation type not given)
Lipopolysaccharide is linked to the complex of B2904_orf597 [lptB] + B2904_orf1010 [lptG] + B2904_orf1745 [lptF] (relation type not given)
Betaine/Choline/L-Proline is linked to the complex of B2904_orf1066 [opuA] + B2904_orf1065 [opuBD] + B2904_orf1064 [opuC] (relation type not given)
D-Methionine is linked to the complex of abcC + B2904_orf1169 [metI] + nlpB/bmpB (relation type not given)
Oligopeptide is linked to the complex of appF + B2904_orf1054 [oppC] + B2904_orf1053 [oppB] + oppA group (oppA, B2904_orf1299 [oppA], B2904_orf1498 [oppA], B2904_orf189 [oppA], B2904_orf2202 [oppA], B2904_orf2280 [oppA], B2904_orf2350 [oppA], B2904_orf2623 [oppA], B2904_orf494 [oppA], B2904_orf896 [oppA], B2904_orf898 [oppA]) (relation type not given)
Phospholipid is linked to the complex of B2904_orf887 [mlaF] + ttg2B + B2904_orf886 [mlaD] (relation type not given)
Adenosine/Inosine/Uridine is linked to the complex of B2904_orf2390 [bmpA]/B2904_orf619 [bmpA]/B2904_orf620 [bmpA] + B2904_orf2393 [nupC]/B2904_orf624 [nupC] + B2904_orf2391 [nupA]/B2904_orf621 [nupA] + B2904_orf2392 [nupB]/B2904_orf622 [nupB]/B2904_orf623 [nupB] (relation type not given)
Zinc cation is linked to the complex of B2904_orf1858 [znuC] + B2904_orf1860 [znuB] + B2904_orf1857 [znuA] (relation type not given)
Methyl beta-D-galactoside is linked to the complex of mglA + mglC + B2904_orf2293 [mglB]/B2904_orf592 [mglB]/B2904_orf593 [mglB] (relation type not given)
AI-2/D-Ribose/D-Xylose is linked to the complex of B2904_orf1427 [rbsA]/B2904_orf2672 [rbsA] + B2904_orf1426 [rbsC]/B2904_orf2671 [rbsC] + rbsB/B2904_orf1425 [rbsB] (relation type not given)
Biotin is linked to the complex of B2904_orf224 [ecfT] + B2904_orf222 [ecfA1] + B2904_orf223 [ecfA2] (relation type not given)
myo-Inositol is linked to the complex of B2904_orf1257 [inositol transport system ATP-binding protein] + B2904_orf1258 [inositol transport system permease protein] + B2904_orf1256 [inositol transport system substrate-binding protein] (relation type not given)

Genes:
B2904_orf324: aliphatic sulfonates ABC transporter periplasmic protein [K15553]
tauC (B2904_orf321): taurine ABC transporter permease [K15554]
B2904_orf322: ABC transporter [K15555; EC 7.6.2.14]
modA (B2904_orf1456): molybdate ABC transporter periplasmic protein [K02020]
B2904_orf1455: molybdenum transport system permease [K02018]
B2904_orf1453: putative transport protein [K02017; EC 7.3.2.5]
B2904_orf2255: spermidine/putrescine transport ATP-binding protein PotD [K11069]
potC (B2904_orf2256): spermidine/putrescine transport transport ATP-binding protein PotC [K11070]
potB (B2904_orf2257): spermidine/putrescine transport ATP-binding protein PotB [K11071]
potA (B2904_orf2258): spermidine/putrescine transport ATP-binding protein potA [K11072; EC 7.6.2.11]
B2904_orf1064: substrate-binding region of ABC-type glycine betaine transport system [K05845]
B2904_orf1065: substrate-binding region of ABC-type glycine betaine transport system [K05846]
B2904_orf1066: glycine betaine/L-proline ABC transporter, ATPase subunit [K05847; EC 7.6.2.9]
B2904_orf886: ABC transporter-like permease [K02067]
ttg2B (B2904_orf1203): ABC-type transport system, permease component [K02066]
B2904_orf887: ABC transporter ATP-binding protein [K02065]
B2904_orf2390: basic membrane lipoprotein [K07335]
B2904_orf619: basic membrane lipoprotein [K07335]
B2904_orf620: basic membrane lipoprotein [K07335]
B2904_orf2392: inner-membrane translocator [K23535]
B2904_orf622: inner-membrane translocator [K23535]
B2904_orf623: inner-membrane translocator [K23535]
B2904_orf2393: inner-membrane translocator [K23536]
B2904_orf624: inner membrane translocator [K23536]
B2904_orf2391: ABC transporter [K23537]
B2904_orf621: ABC transporter-like protein [K23537]
B2904_orf1425: sugar ABC transporter periplasmic ligand-binding protein [K10439]
rbsB (B2904_orf2673): periplasmic binding protein/LacI transcriptional regulator [K10439]
B2904_orf1426: sugar ABC transporter inner membrane protein [K10440]
B2904_orf2671: ABC transporter transmembrane protein [K10440]
B2904_orf1427: ABC transporter related protein [K10441; EC 7.5.2.7]
B2904_orf2672: ABC transporter related protein [K10441; EC 7.5.2.7]
B2904_orf2293: galactose glucose-binding protein [K10540]
B2904_orf592: galactose glucose-binding protein [K10540]
B2904_orf593: galactose glucose-binding protein [K10540]
mglC (B2904_orf2291): beta methylgalactoside transporter inner membrane protein [K10541]
mglA (B2904_orf2292): galactose/methyl galaxtoside transporter ATP-binding protein [K10542; EC 7.5.2.11]
B2904_orf1256: ABC type I periplasmic-binding protein [K17213]
B2904_orf1258: monosaccharide-transporting ATPase [K17214]
B2904_orf1257: ABC transporter related protein [K17215]
ptsS (B2904_orf1584): phosphate ABC transporter phosphate-binding protein [K02040]
B2904_orf1583: phosphate ABC transporter inner membrane subunit PstA [K02037]
pstB (B2904_orf1582): phosphate ABC transporter ATP-binding protein [K02036; EC 7.3.2.1]
B2904_orf82: family 3 extracellular solute-binding protein [K23059]
B2904_orf83: family 3 extracellular solute-binding protein [K23059]
B2904_orf84: amino acid transport system permease [K17077]
B2904_orf85: amino acid transport ATP-binding protein [K23060; EC 7.4.2.1]
nlpB (B2904_orf1171): ABC-type metal ion transport system, periplasmic component/surface antigen [K02073]
bmpB (B2904_orf1172): BmpB, outer membrane lipoprotein [K02073]
B2904_orf1169: binding-protein-dependent transport systems inner membrane component [K02072]
abcC (B2904_orf1168): ABC transport related protein [K02071]
B2904_orf1299: extracellular solute-binding protein, family 5 [K15580]
B2904_orf1498: family 5 extracellular solute-binding protein [K15580]
B2904_orf189: oligopeptide ABC transporter periplasmic oligopeptide-binding protein [K15580]
oppA (B2904_orf1939): family 5 extracellular solute-binding protein [K15580]
oppA (B2904_orf2185): family 5 extracellular solute-binding protein [K15580]
B2904_orf2202: family 5 extracellular solute-binding protein [K15580]
B2904_orf2280: family 5 extracellular solute-binding protein [K15580]
B2904_orf2350: family 5 extracellular solute-binding protein [K15580]
B2904_orf2623: oligopeptide ABC transporter periplasmic oligopeptide-binding protein [K15580]
B2904_orf494: family 5 extracellular solute-binding protein [K15580]
oppA (B2904_orf661): family 5 extracellular solute-binding protein [K15580]
oppA (B2904_orf764): oligopeptide ABC transporter periplasmic oligopeptide-binding protein [K15580]
B2904_orf896: family 5 extracellular solute-binding protein [K15580]
B2904_orf898: oligopeptide ABC transporter periplasmic oligopeptide-binding protein [K15580]
B2904_orf1053: binding-protein-dependent transport systems inner membrane component [K15581]
B2904_orf1054: binding-protein-dependent transport system, membrane component [K15582]
appF (B2904_orf1055): oligopeptide/dipeptide ABC transporter, ATPase [K15583]
appF (B2904_orf1056): oligopeptide/dipeptide ABC transporter, ATPase [K10823]
B2904_orf1857: periplasmic solute-binding protein [K09815]
B2904_orf1860: ABC 3 transport family protein [K09816]
B2904_orf1858: ABC transporter-like protein [K09817; EC 7.2.2.20]
B2904_orf224: cobalt ABC transporter permease [K16785]
B2904_orf222: cobalt transporter ATP-binding subunit [K16786; EC 7.-.-.-]
B2904_orf223: putative cobalt ABC transporter ATP-binding protein [K16787; EC 7.-.-.-]
B2904_orf1536: lipoprotein [K09808]
B2904_orf1535: lipoprotein [K09810; EC 7.6.2.-]
B2904_orf1745: permease YjgP/YjgQ family protein [K07091]
B2904_orf1010: putative permease [K11720]
B2904_orf597: ABC transporter ATP-binding protein [K06861; EC 7.5.2.5]
B2904_orf1270: ABC-type multidrug transport system, ATPase and permease component [K11085; EC 7.5.2.6]
